model_aferrooxidans_v4_clone (jcapels/boimmg): Transporters pathway
Organism: an organism or community that the file does not name
8 reactions and 7 genes.

1. 1.0 H+ (out) <=> 1.0 H+ (in)
   H+ [outside] <-> H+ [inside]
   Genes: AFER_RS10150 or AFER_RS09270 or AFER_RS09280

2. 1.0 HCO3- (out) <=> 1.0 HCO3- (in)
   HCO3- [outside] <-> HCO3- [inside]
   Genes: AFER_RS10150

3. 1.0 Selenite (out) <=> 1.0 Selenite (in)
   Selenite [outside] <-> Selenite [inside]
   Genes: AFER_RS10150 or AFER_RS01675

4. 1.0 Dopaquinone (out) <=> 1.0 Dopaquinone (in)
   Dopaquinone [outside] <-> Dopaquinone [inside]
   Genes: AFER_RS01610

5. 1.0 Nitrite (out) <=> 1.0 Nitrite (in)
   Nitrite [outside] <-> Nitrite [inside]
   Genes: AFER_RS10150

6. 1.0 Ascorbate (out) + 1.0 H+ (out) => 1.0 H+ (in) + 1.0 Ascorbate (in)
   Ascorbate [outside] + H+ [outside] -> H+ [inside] + Ascorbate [inside]
   Genes: AFER_RS04475

7. 1.0 Hydrochloric acid (out) <=> 1.0 Hydrochloric acid (in)
   Hydrochloric acid [outside] <-> Hydrochloric acid [inside]
   Genes: AFER_RS10150

8. 1.0 Hydrochloric acid (in) + 1.0 H+ (out) <=> 1.0 H+ (in) + 1.0 Hydrochloric acid (out)
   H+ [outside] + Hydrochloric acid [inside] <-> H+ [inside] + Hydrochloric acid [outside]
   Genes: AFER_RS05325

Genes: AFER_RS10150, AFER_RS09270, AFER_RS09280, AFER_RS05325, AFER_RS01675, AFER_RS01610, AFER_RS04475